L-tyrosine degradation II in an organism or community that the file does not name
Subsystem of BP (cumbof/muODE), a genome-scale metabolic model of an organism or community that the file does not name. It holds 12 reactions and 2 genes.

- L-Tyrosine + 4-methylthio 2-oxobutyrate <=> L-Methionine + p-hydroxyphenylpyruvate in the cytosol. methionine aminotransferase (EC 2.6.1.1, 2.6.1.57, 2.6.1.5, 2.6.1.27), encoded by ABXX02000001_1_366 or ABXX02000001_1_416.
- L-Glutamate + 4-methylthio 2-oxobutyrate <=> 2-Oxoglutarate + L-Methionine in the cytosol. 2-keto-4-methylthiobutyrate transamination (EC 2.6.1.1, 2.6.1.57, 2.6.1.27), encoded by ABXX02000001_1_366 or ABXX02000001_1_416.
- 2-Oxoglutarate + L-Aspartate <=> L-Glutamate + Oxaloacetate in the cytosol. L-Aspartate:2-oxoglutarate aminotransferase (EC 2.6.1.1, 2.6.1.57, 2.6.1.27), encoded by ABXX02000001_1_366 or ABXX02000001_1_416.
- 2-Oxoglutarate + L-Tryptophan <=> L-Glutamate + Indolepyruvate in the cytosol. L-Tryptophan:2-oxoglutarate aminotransferase (EC 2.6.1.1, 2.6.1.57, 2.6.1.27), encoded by ABXX02000001_1_366 or ABXX02000001_1_416.
- 2-Oxoglutarate + L-Phenylalanine <=> L-Glutamate + Phenylpyruvate in the cytosol. L-Phenylalanine:2-oxoglutarate aminotransferase (EC 2.6.1.1, 2.6.1.57, 2.6.1.27), encoded by ABXX02000001_1_366 or ABXX02000001_1_416.
- 2-Oxoglutarate + L-Tyrosine <=> L-Glutamate + p-hydroxyphenylpyruvate in the cytosol. L-Tyrosine:2-oxoglutarate aminotransferase (EC 2.6.1.1, 2.6.1.57, 2.6.1.27), encoded by ABXX02000001_1_366 or ABXX02000001_1_416.
- 2-Oxoglutarate + L-Cysteine <=> L-Glutamate + Mercaptopyruvate in the cytosol. L-Cysteine:2-oxoglutarate aminotransferase (EC 2.6.1.1, 2.6.1.57, 2.6.1.27), encoded by ABXX02000001_1_366 or ABXX02000001_1_416.
- 2-Oxoglutarate + L-Cysteate <=> L-Glutamate + 3-Sulfopyruvate in the cytosol. L-Cysteate:2-oxoglutarate aminotransferase (EC 2.6.1.1, 2.6.1.57, 2.6.1.27), encoded by ABXX02000001_1_366 or ABXX02000001_1_416.
- 2-Oxoglutarate + 3-Sulfinoalanine <=> L-Glutamate + 3-Sulfinopyruvate in the cytosol. 3-Sulfino-L-alanine:2-oxoglutarate aminotransferase (EC 2.6.1.1, 2.6.1.57, 2.6.1.27), encoded by ABXX02000001_1_366 or ABXX02000001_1_416.
- 2-Oxoglutarate + 5-Hydroxy-L-tryptophan <=> L-Glutamate + 5-Hydroxyindolepyruvate in the cytosol. 5-Hydroxy-L-tryptophan:2-oxoglutarate aminotransferase (EC 2.6.1.1, 2.6.1.57, 2.6.1.27), encoded by ABXX02000001_1_366 or ABXX02000001_1_416.
- 2-Oxoglutarate + (2S,4R)-2-amino-4-hydroxypentanedioate <=> L-Glutamate + (2R)-2-hydroxy-4-oxopentanedioate in the cytosol. L-erythro-4-Hydroxyglutamate:2-oxoglutarate aminotransferase (EC 2.6.1.1, 2.6.1.57, 2.6.1.27), encoded by ABXX02000001_1_366 or ABXX02000001_1_416.
- Oxaloacetate + Pretyrosine <=> L-Aspartate + Prephenate in the cytosol. L-arogenate:2-oxoglutarate aminotransferase (EC 2.6.1.1, 2.6.1.57, 2.6.1.27), encoded by ABXX02000001_1_366 or ABXX02000001_1_416.